SRR9222082.asm1 (Gibbons-Lab/2021_microbiome_course_data): Threonine and Lysine Metabolism
Organism: an organism or community that the file does not name
17 reactions and 22 genes.
The model file names no subsystems; reactions are grouped by the subsystem or pathway that their identifiers have in BiGG, VMH, KEGG or MetaCyc, so a group may be only a fragment of its pathway.

- Aminoacetone + H+ + NADH <-> 1-Aminopropan-2-ol + NAD+ in the cytosol. Aminopropanol dehydrogenase reversible (EC 1.1.1.75, 2.3.1.37), no gene assigned.
- L-Aspartate + ATP <-> 4-Phospho-L-aspartate + ADP in the cytosol. Aspartate kinase (EC 2.7.2.4), encoded by k141_45_167 or k141_45_532 or k141_9_8.
- L-Aspartate 4-semialdehyde + NADP+ + Phosphate <-> 4-Phospho-L-aspartate + H+ + NADPH in the cytosol. Aspartate-semialdehyde dehydrogenase (EC 1.2.1.11), encoded by k141_45_533.
- L-Allo-threonine + NADP+ <-> L-2-Amino-3-oxobutanoate + H+ + NADPH in the cytosol. L-allo-threonine dehydrogenase (EC 1.1.1.381), no gene assigned.
- L-Homoserine + NADP+ <-> L-Aspartate 4-semialdehyde + H+ + NADPH in the cytosol. Homoserine dehydrogenase (NADPH) (EC 1.1.1.3), encoded by k141_45_489 or k141_9_8.
- L-Aspartate 4-semialdehyde + Pyruvate -> 2,3-Dihydrodipicolinate + 2 H2O + H+ in the cytosol. Dihydrodipicolinate synthase, encoded by k141_45_531.
- 2,3-Dihydrodipicolinate + H+ + NADPH -> NADP+ + 2,3,4,5-Tetrahydrodipicolinate in the cytosol. Dihydrodipicolinate reductase (NADPH) (EC 1.3.1.26), encoded by k141_45_534.
- H2O + Succinyl-CoA + 2,3,4,5-Tetrahydrodipicolinate -> CoA + N-Succinyl-2-L-amino-6-oxoheptanedioate in the cytosol. Tetrahydrodipicolinate succinylase (EC 2.3.1.117), encoded by k141_45_573.
- 2-Oxoglutarate + N-Succinyl-LL-2,6-diaminoheptanedioate <-> L-Glutamate + N-Succinyl-2-L-amino-6-oxoheptanedioate in the cytosol. Succinyldiaminopimelate transaminase (EC 2.6.1.17), encoded by k141_14_43 or k141_3_39 or k141_40_11 or k141_45_388 or k141_45_557.
- ATP + L-Homoserine -> ADP + H+ + O-Phospho-L-homoserine in the cytosol. Homoserine kinase (EC 2.7.1.39), encoded by k141_45_490.
- H2O + O-Phospho-L-homoserine -> Phosphate + L-Threonine in the cytosol. Threonine synthase (EC 4.2.3.1), encoded by k141_9_26.
- L-Threonine -> Acetaldehyde + Glycine in the cytosol. Threonine aldolase (EC 4.1.2.48, 4.1.2.5), encoded by k141_12_23 or k141_34_134.
- H2O + N-Succinyl-LL-2,6-diaminoheptanedioate -> LL-2,6-Diaminoheptanedioate + Succinate in the cytosol. Succinyl-diaminopimelate desuccinylase (EC 3.5.1.18), encoded by k141_47_45.
- LL-2,6-Diaminoheptanedioate <-> Meso-2,6-Diaminoheptanedioate in the cytosol. Diaminopimelate epimerase (EC 5.1.1.7), encoded by k141_3_40.
- Meso-2,6-Diaminoheptanedioate + H+ -> CO2 + L-Lysine in the cytosol. Diaminopimelate decarboxylase (EC 4.1.1.20), encoded by k141_47_48.
- H+ + L-Lysine -> 1,5-Diaminopentane + CO2 in the cytosol. Lysine decarboxylase (EC 4.1.1.18), encoded by k141_34_308 or k141_43_35.
- L-Allo-threonine -> Acetaldehyde + Glycine in the cytosol. L-allo-Threonine Aldolase, encoded by k141_12_23 or k141_34_134.

Genes: k141_45_533, k141_45_167, k141_45_532, k141_9_8, k141_47_48, k141_3_40, k141_45_534, k141_45_531, k141_45_489, k141_45_490, k141_34_308, k141_43_35, k141_47_45, k141_14_43, k141_3_39, k141_40_11, k141_45_388, k141_45_557, k141_45_573, k141_12_23, k141_34_134, k141_9_26